Biosynthesis of cofactors - Elizabethkingia anophelis NUHP1
KEGG pathway eao01240
Organism: Elizabethkingia anophelis NUHP1 (Prokaryotes > Bacteria > Bacteroidota > Elizabethkingia)
Projected from a reference pathway through KEGG orthologs, so not all of it need apply to this organism.
Class: Pathway map

Heme biosynthesis, plants and bacteria, glutamate => heme (module M00121, complete in this genome)
1. L-Glutamate => L-Glutamyl-tRNA(Glu). tRNA(Glu) + L-Glutamate + ATP <=> L-Glutamyl-tRNA(Glu) + Diphosphate + AMP (R05578, EC 6.1.1.17, 6.1.1.24). Catalysed by glutamyl-tRNA synthetase: BD94_0257.
2. L-Glutamyl-tRNA(Glu) => (S)-4-Amino-5-oxopentanoate. L-Glutamyl-tRNA(Glu) + NADPH + H+ <=> (S)-4-Amino-5-oxopentanoate + tRNA(Glu) + NADP+ (R04109, EC 1.2.1.70). Catalysed by glutamyl-tRNA reductase: BD94_3995.
3. (S)-4-Amino-5-oxopentanoate => 5-Aminolevulinate. 5-Aminolevulinate <=> (S)-4-Amino-5-oxopentanoate (R02272, EC 5.4.3.8). Catalysed by glutamate-1-semialdehyde 2,1-aminomutase: BD94_0749.
4. 5-Aminolevulinate => Porphobilinogen. 2 5-Aminolevulinate <=> Porphobilinogen + 2 H2O (R00036, EC 4.2.1.24). Catalysed by porphobilinogen synthase: BD94_0701.
5. Porphobilinogen => Hydroxymethylbilane. 4 Porphobilinogen + H2O <=> Hydroxymethylbilane + 4 Ammonia (R00084, EC 2.5.1.61). Catalysed by hydroxymethylbilane synthase: BD94_3996.
6. Hydroxymethylbilane => Uroporphyrinogen III. Hydroxymethylbilane <=> Uroporphyrinogen III + H2O (R03165, EC 4.2.1.75). Catalysed by uroporphyrinogen-III synthase: BD94_0170, BD94_3997.
7. Uroporphyrinogen III => Coproporphyrinogen III. Uroporphyrinogen III <=> Coproporphyrinogen III + 4 CO2 (R03197, EC 4.1.1.37). Catalysed by uroporphyrinogen decarboxylase: BD94_3998.
8. Coproporphyrinogen III => Protoporphyrinogen IX. Coproporphyrinogen III + 2 S-Adenosyl-L-methionine <=> Protoporphyrinogen IX + 2 CO2 + 2 L-Methionine + 2 5'-Deoxyadenosine (R06895, EC 1.3.98.3). Catalysed by oxygen-independent coproporphyrinogen III oxidase: BD94_2164.
9. Protoporphyrinogen IX => Protoporphyrin. Protoporphyrinogen IX + 3 Acceptor <=> Protoporphyrin + 3 Reduced acceptor (R12605, EC 1.3.99.-). Catalysed by protoporphyrinogen IX oxidase: BD94_1345.
10. Protoporphyrin => Heme. Protoporphyrin + Fe2+ <=> Heme + 2 H+ (R00310, EC 4.98.1.1). Catalysed by protoporphyrin/coproporphyrin ferrochelatase: BD94_0392.

Tetrahydrofolate biosynthesis, GTP => THF (module M00126, complete in this genome)
1. GTP => Formamidopyrimidine nucleoside triphosphate. GTP + H2O <=> Formamidopyrimidine nucleoside triphosphate (R00428, EC 3.5.4.16). Catalysed by GTP cyclohydrolase IA: BD94_0336.
2. Formamidopyrimidine nucleoside triphosphate => 2,5-Diaminopyrimidine nucleoside triphosphate. Formamidopyrimidine nucleoside triphosphate + H2O <=> 2,5-Diaminopyrimidine nucleoside triphosphate + Formate (R05046, EC 3.5.4.16). Catalysed by GTP cyclohydrolase IA: BD94_0336.
3. 2,5-Diaminopyrimidine nucleoside triphosphate <=> 2,5-Diamino-6-(5'-triphosphoryl-3',4'-trihydroxy-2'-oxopentyl)-amino-4-oxopyrimidine (R05048, EC 3.5.4.16). Catalysed by GTP cyclohydrolase IA: BD94_0336.
4. 2,5-Diamino-6-(5'-triphosphoryl-3',4'-trihydroxy-2'-oxopentyl)-amino-4-oxopyrimidine => 7,8-Dihydroneopterin 3'-triphosphate. 7,8-Dihydroneopterin 3'-triphosphate + H2O <=> 2,5-Diamino-6-(5'-triphosphoryl-3',4'-trihydroxy-2'-oxopentyl)-amino-4-oxopyrimidine (R04639, EC 3.5.4.16). Catalysed by GTP cyclohydrolase IA: BD94_0336.
5. 7,8-Dihydroneopterin 3'-triphosphate => Dihydroneopterin phosphate. Reaction R04638. No gene is listed for this step.
6. Dihydroneopterin phosphate => 7,8-Dihydroneopterin. Reaction R04621. No gene is listed for this step.
Alternative to steps 5-6: 7,8-Dihydroneopterin 3'-triphosphate => 7,8-Dihydroneopterin. 7,8-Dihydroneopterin 3'-triphosphate + 3 H2O <=> 7,8-Dihydroneopterin + 3 Orthophosphate (R04620, EC 3.1.3.1). Catalysed by alkaline phosphatase: BD94_1773, BD94_2499.
7. 7,8-Dihydroneopterin => 6-(Hydroxymethyl)-7,8-dihydropterin. 7,8-Dihydroneopterin <=> Glycolaldehyde + 6-(Hydroxymethyl)-7,8-dihydropterin (R03504, EC 4.1.2.25). Catalysed by 7,8-dihydroneopterin aldolase/epimerase/oxygenase: BD94_0375.
8. 6-(Hydroxymethyl)-7,8-dihydropterin => 6-Hydroxymethyl-7,8-dihydropterin diphosphate. ATP + 6-(Hydroxymethyl)-7,8-dihydropterin <=> AMP + 6-Hydroxymethyl-7,8-dihydropterin diphosphate (R03503, EC 2.7.6.3). Catalysed by 2-amino-4-hydroxy-6-hydroxymethyldihydropteridine diphosphokinase: BD94_0408.
9. From the product of step 7: 6-(Hydroxymethyl)-7,8-dihydropterin => Dihydropteroate. 6-(Hydroxymethyl)-7,8-dihydropterin + 4-Aminobenzoate <=> Dihydropteroate + H2O (R03066, EC 2.5.1.15). Catalysed by dihydropteroate synthase: BD94_1175.
10. From the product of step 8: 6-Hydroxymethyl-7,8-dihydropterin diphosphate => Dihydropteroate. 6-Hydroxymethyl-7,8-dihydropterin diphosphate + 4-Aminobenzoate <=> Diphosphate + Dihydropteroate (R03067, EC 2.5.1.15). Catalysed by dihydropteroate synthase: BD94_1175.
11. Dihydropteroate => Dihydrofolate. ATP + Dihydropteroate + L-Glutamate <=> ADP + Orthophosphate + Dihydrofolate (R02237, EC 6.3.2.12, 6.3.2.17). Catalysed by dihydrofolate synthase / folylpolyglutamate synthase: BD94_0099.
12. Dihydrofolate <=> Tetrahydrofolate. Tetrahydrofolate + NAD+ <=> Dihydrofolate + NADH + H+ (R00936, EC 1.5.1.3). Catalysed by dihydrofolate reductase: BD94_3392. Alternatively: Tetrahydrofolate + NADP+ <=> Dihydrofolate + NADPH + H+ (R00939, EC 1.5.1.3). Catalysed by dihydrofolate reductase: BD94_3392.

Pyrimidine ribonucleotide biosynthesis, UMP => UDP/UTP,CDP/CTP (module M00052, complete in this genome)
1. UMP <=> UDP. ATP + UMP <=> ADP + UDP (R00158, EC 2.7.4.22). Catalysed by uridylate kinase: BD94_0835.
2. UDP <=> UTP. ATP + UDP <=> ADP + UTP (R00156, EC 2.7.4.6). Catalysed by nucleoside-diphosphate kinase: BD94_2263.
3. UTP => CTP. ATP + UTP + Ammonia <=> ADP + Orthophosphate + CTP (R00571, EC 6.3.4.2). Catalysed by CTP synthase: BD94_0560. Alternatively: ATP + UTP + L-Glutamine + H2O <=> ADP + Orthophosphate + CTP + L-Glutamate (R00573, EC 6.3.4.2). Catalysed by CTP synthase: BD94_0560.
4. CTP <=> CDP. ATP + CDP <=> ADP + CTP (R00570, EC 2.7.4.6). Catalysed by nucleoside-diphosphate kinase: BD94_2263.

NAD biosynthesis, aspartate => quinolinate => NAD (module M00115, complete in this genome)
1. L-Aspartate => Iminoaspartate. L-Aspartate + Oxygen <=> Iminoaspartate + Hydrogen peroxide (R00481, EC 1.4.3.16). Catalysed by L-aspartate oxidase: BD94_3806.
2. Iminoaspartate => Quinolinate. Quinolinate + 2 H2O + Orthophosphate <=> Iminoaspartate + Glycerone phosphate (R04292, EC 2.5.1.72). Catalysed by quinolinate synthase: BD94_0374.
3. Quinolinate => Nicotinate D-ribonucleotide. Nicotinate D-ribonucleotide + Diphosphate + CO2 <=> Quinolinate + 5-Phospho-alpha-D-ribose 1-diphosphate (R03348, EC 2.4.2.19). Catalysed by nicotinate-nucleotide pyrophosphorylase (carboxylating): BD94_3808.
4. Nicotinate D-ribonucleotide => Deamino-NAD+. ATP + Nicotinate D-ribonucleotide <=> Diphosphate + Deamino-NAD+ (R03005, EC 2.7.7.18). Catalysed by nicotinate-nucleotide adenylyltransferase: BD94_3623.
5. Deamino-NAD+ => NAD+. ATP + Deamino-NAD+ + Ammonia <=> AMP + Diphosphate + NAD+ (R00189, EC 6.3.1.5). Catalysed by NAD+ synthase: BD94_1231.

Pantothenate biosynthesis, valine/L-aspartate => pantothenate (module M00119, complete in this genome)
1. L-Valine <=> 3-Methyl-2-oxobutanoic acid. L-Valine + 2-Oxoglutarate <=> 3-Methyl-2-oxobutanoic acid + L-Glutamate (R01214, EC 2.6.1.42). Catalysed by branched-chain amino acid aminotransferase: BD94_2046.
2. 3-Methyl-2-oxobutanoic acid => 2-Dehydropantoate. 5,10-Methylenetetrahydrofolate + 3-Methyl-2-oxobutanoic acid + H2O <=> Tetrahydrofolate + 2-Dehydropantoate (R01226, EC 2.1.2.11). Catalysed by 3-methyl-2-oxobutanoate hydroxymethyltransferase: BD94_3870.
3. 2-Dehydropantoate => (R)-Pantoate. (R)-Pantoate + NADP+ <=> 2-Dehydropantoate + NADPH + H+ (R02472, EC 1.1.1.169). Catalysed by 2-dehydropantoate 2-reductase: BD94_3530.
4. New starting compound: L-Aspartate => beta-Alanine. L-Aspartate <=> beta-Alanine + CO2 (R00489, EC 4.1.1.11). Catalysed by aspartate 1-decarboxylase: BD94_0449.
5. (R)-Pantoate + beta-Alanine => Pantothenate. ATP + (R)-Pantoate + beta-Alanine <=> AMP + Diphosphate + Pantothenate (R02473, EC 6.3.2.1). Catalysed by pantoate--beta-alanine ligase: BD94_3256.

Coenzyme A biosynthesis, pantothenate => CoA (module M00120, complete in this genome)
1. Pantothenate => D-4'-Phosphopantothenate. ATP + Pantothenate <=> ADP + D-4'-Phosphopantothenate (R03018, EC 2.7.1.33). Catalysed by type III pantothenate kinase: BD94_3991.
2. D-4'-Phosphopantothenate => (R)-4'-Phosphopantothenoyl-L-cysteine. CTP + D-4'-Phosphopantothenate + L-Cysteine <=> CMP + Diphosphate + (R)-4'-Phosphopantothenoyl-L-cysteine (R04231, EC 6.3.2.5). Catalysed by phosphopantothenoylcysteine decarboxylase / phosphopantothenate---cysteine ligase: BD94_3918.
3. (R)-4'-Phosphopantothenoyl-L-cysteine => Pantetheine 4'-phosphate. (R)-4'-Phosphopantothenoyl-L-cysteine <=> Pantetheine 4'-phosphate + CO2 (R03269, EC 4.1.1.36). Catalysed by phosphopantothenoylcysteine decarboxylase / phosphopantothenate---cysteine ligase: BD94_3918.
4. Pantetheine 4'-phosphate => Dephospho-CoA. ATP + Pantetheine 4'-phosphate <=> Diphosphate + Dephospho-CoA (R03035, EC 2.7.7.3). Catalysed by pantetheine-phosphate adenylyltransferase: BD94_3388.
5. Dephospho-CoA => CoA. ATP + Dephospho-CoA <=> ADP + CoA (R00130, EC 2.7.1.24). Catalysed by dephospho-CoA kinase: BD94_0323.

Biotin biosynthesis, pimeloyl-ACP/CoA => biotin (module M00123, complete in this genome)
1. Pimeloyl-[acyl-carrier protein] => 8-Amino-7-oxononanoate. Pimeloyl-[acyl-carrier protein] + L-Alanine <=> 8-Amino-7-oxononanoate + Acyl-carrier protein + CO2 (R10124, EC 2.3.1.47). Catalysed by 8-amino-7-oxononanoate synthase: BD94_0975.
2. New starting compound: Pimeloyl-CoA => 8-Amino-7-oxononanoate. Pimeloyl-CoA + L-Alanine <=> 8-Amino-7-oxononanoate + CoA + CO2 (R03210, EC 2.3.1.47). Catalysed by 8-amino-7-oxononanoate synthase: BD94_0975.
3. 8-Amino-7-oxononanoate => 7,8-Diaminononanoate. S-Adenosyl-L-methionine + 8-Amino-7-oxononanoate <=> S-Adenosyl-4-methylthio-2-oxobutanoate + 7,8-Diaminononanoate (R03231, EC 2.6.1.62). Catalysed by adenosylmethionine---8-amino-7-oxononanoate aminotransferase: BD94_0978.
4. 7,8-Diaminononanoate => Dethiobiotin. ATP + 7,8-Diaminononanoate + CO2 <=> ADP + Orthophosphate + Dethiobiotin (R03182, EC 6.3.3.3). Catalysed by dethiobiotin synthetase: BD94_0976.
5. Dethiobiotin => Biotin. Dethiobiotin + Sulfur donor + 2 S-Adenosyl-L-methionine + 2 e- + 2 H+ <=> Biotin + 2 L-Methionine + 2 5'-Deoxyadenosine (R01078, EC 2.8.1.6). Catalysed by biotin synthase: BD94_0977.

Adenine ribonucleotide biosynthesis, IMP => ADP,ATP (module M00049, complete in this genome)
1. IMP => N6-(1,2-Dicarboxyethyl)-AMP. GTP + IMP + L-Aspartate <=> GDP + Orthophosphate + N6-(1,2-Dicarboxyethyl)-AMP (R01135, EC 6.3.4.4). Catalysed by adenylosuccinate synthase: BD94_1436.
2. N6-(1,2-Dicarboxyethyl)-AMP => AMP. N6-(1,2-Dicarboxyethyl)-AMP <=> Fumarate + AMP (R01083, EC 4.3.2.2). Catalysed by adenylosuccinate lyase: BD94_1975.
3. AMP => ADP. ATP + AMP <=> 2 ADP (R00127, EC 2.7.4.3). Catalysed by adenylate kinase: BD94_1426.
4. ADP => ATP. ATP + NDP <=> ADP + Nucleoside triphosphate (R00331, EC 2.7.4.6). Catalysed by nucleoside-diphosphate kinase: BD94_2263.

Lipoic acid biosynthesis, plants and bacteria, octanoyl-ACP => dihydrolipoyl-E2/H (module M00881, complete in this genome)
1. Octanoyl-[acp] => [Lipoyl-carrier protein E2]-N6-octanoyl-L-lysine. Octanoyl-[acp] + Lipoyl-carrier protein E2 <=> [Lipoyl-carrier protein E2]-N6-octanoyl-L-lysine + Acyl-carrier protein (R12427, EC 2.3.1.181). Catalysed by lipoyl(octanoyl) transferase: BD94_2463.
2. [Lipoyl-carrier protein E2]-N6-octanoyl-L-lysine => Enzyme N6-(dihydrolipoyl)lysine. [Lipoyl-carrier protein E2]-N6-octanoyl-L-lysine + [Fe-S] cluster scaffold protein carrying a [4Fe-4S]2+ cluster + 2 S-Adenosyl-L-methionine + 2 Reduced [2Fe-2S] ferredoxin + 8 H+ <=> Enzyme N6-(dihydrolipoyl)lysine + [Fe-S] cluster scaffold protein + 2 Hydrogen sulfide + 4 Fe2+ + 2 L-Methionine + 2 5'-Deoxyadenosine + 2 Oxidized [2Fe-2S] ferredoxin (R12423, EC 2.8.1.8). Catalysed by lipoyl synthase: BD94_1251.
3. From the substrate of step 1: Octanoyl-[acp] => [Glycine cleavage system H]-N6-octanoyl-L-lysine. Octanoyl-[acp] + Glycine cleavage system H <=> [Glycine cleavage system H]-N6-octanoyl-L-lysine + Acyl-carrier protein (R12428, EC 2.3.1.181). Catalysed by lipoyl(octanoyl) transferase: BD94_2463.
4. [Glycine cleavage system H]-N6-octanoyl-L-lysine => Dihydrolipoylprotein. [Glycine cleavage system H]-N6-octanoyl-L-lysine + [Fe-S] cluster scaffold protein carrying a [4Fe-4S]2+ cluster + 2 S-Adenosyl-L-methionine + 2 Reduced [2Fe-2S] ferredoxin + 8 H+ <=> Dihydrolipoylprotein + [Fe-S] cluster scaffold protein + 2 Hydrogen sulfide + 4 Fe2+ + 2 L-Methionine + 2 5'-Deoxyadenosine + 2 Oxidized [2Fe-2S] ferredoxin (R12424, EC 2.8.1.8). Catalysed by lipoyl synthase: BD94_1251.

Riboflavin biosynthesis, plants and bacteria, GTP => riboflavin/FMN/FAD (module M00125, partly present)
1. GTP => 2,5-Diamino-6-(5-phospho-D-ribosylamino)pyrimidin-4(3H)-one. GTP + 4 H2O <=> Formate + 2,5-Diamino-6-(5-phospho-D-ribosylamino)pyrimidin-4(3H)-one + 2 Orthophosphate (R00425, EC 3.5.4.25). Catalysed by GTP cyclohydrolase II: BD94_3478; 3,4-dihydroxy 2-butanone 4-phosphate synthase / GTP cyclohydrolase II: BD94_0414.
2. 2,5-Diamino-6-(5-phospho-D-ribosylamino)pyrimidin-4(3H)-one => 5-Amino-6-(5'-phosphoribosylamino)uracil. 2,5-Diamino-6-(5-phospho-D-ribosylamino)pyrimidin-4(3H)-one + H2O <=> 5-Amino-6-(5'-phosphoribosylamino)uracil + Ammonia (R03459, EC 3.5.4.26). Catalysed by diaminohydroxyphosphoribosylaminopyrimidine deaminase / 5-amino-6-(5-phosphoribosylamino)uracil reductase: BD94_2992.
3. 5-Amino-6-(5'-phosphoribosylamino)uracil => 5-Amino-6-(5'-phospho-D-ribitylamino)uracil. 5-Amino-6-(5'-phospho-D-ribitylamino)uracil + NADP+ <=> 5-Amino-6-(5'-phosphoribosylamino)uracil + NADPH + H+ (R03458, EC 1.1.1.193). Catalysed by diaminohydroxyphosphoribosylaminopyrimidine deaminase / 5-amino-6-(5-phosphoribosylamino)uracil reductase: BD94_2992.
4. 5-Amino-6-(5'-phospho-D-ribitylamino)uracil => 5-Amino-6-(1-D-ribitylamino)uracil. Reaction R07280. No gene is listed for this step.
5. New starting compound: D-Ribulose 5-phosphate => L-3,4-Dihydroxybutan-2-one 4-phosphate. D-Ribulose 5-phosphate <=> L-3,4-Dihydroxybutan-2-one 4-phosphate + Formate (R07281, EC 4.1.99.12). Catalysed by 3,4-dihydroxy 2-butanone 4-phosphate synthase: BD94_0524; 3,4-dihydroxy 2-butanone 4-phosphate synthase / GTP cyclohydrolase II: BD94_0414.
6. 5-Amino-6-(1-D-ribitylamino)uracil + L-3,4-Dihydroxybutan-2-one 4-phosphate => 6,7-Dimethyl-8-(D-ribityl)lumazine. 5-Amino-6-(1-D-ribitylamino)uracil + L-3,4-Dihydroxybutan-2-one 4-phosphate <=> 6,7-Dimethyl-8-(D-ribityl)lumazine + 2 H2O + Orthophosphate (R04457, EC 2.5.1.78). Catalysed by 6,7-dimethyl-8-ribityllumazine synthase: BD94_0154.
7. 6,7-Dimethyl-8-(D-ribityl)lumazine => Riboflavin. 2 6,7-Dimethyl-8-(D-ribityl)lumazine <=> Riboflavin + 5-Amino-6-(1-D-ribitylamino)uracil (R00066, EC 2.5.1.9). Catalysed by riboflavin synthase: BD94_0273.
8. Riboflavin => FMN. ATP + Riboflavin <=> ADP + FMN (R00549, EC 2.7.1.26). Catalysed by riboflavin kinase / FMN adenylyltransferase: BD94_2617.
9. FMN => FAD. ATP + FMN <=> Diphosphate + FAD (R00161, EC 2.7.7.2). Catalysed by riboflavin kinase / FMN adenylyltransferase: BD94_2617.

Menaquinone biosynthesis, chorismate (+ polyprenyl-PP) => menaquinol (module M00116, partly present)
1. Chorismate <=> Isochorismate. Reaction R01717. No gene is listed for this step.
2. Isochorismate => 2-Succinyl-5-enolpyruvyl-6-hydroxy-3-cyclohexene-1-carboxylate. Isochorismate + 2-Oxoglutarate <=> 2-Succinyl-5-enolpyruvyl-6-hydroxy-3-cyclohexene-1-carboxylate + CO2 (R08165, EC 2.2.1.9). Catalysed by 2-succinyl-5-enolpyruvyl-6-hydroxy-3-cyclohexene-1-carboxylate synthase: BD94_0036.
3. 2-Succinyl-5-enolpyruvyl-6-hydroxy-3-cyclohexene-1-carboxylate => (1R,6R)-6-Hydroxy-2-succinylcyclohexa-2,4-diene-1-carboxylate. Reaction R08166. No gene is listed for this step.
4. (1R,6R)-6-Hydroxy-2-succinylcyclohexa-2,4-diene-1-carboxylate => 2-Succinylbenzoate. 2-Succinylbenzoate + H2O <=> (1R,6R)-6-Hydroxy-2-succinylcyclohexa-2,4-diene-1-carboxylate (R04031, EC 4.2.1.113). Catalysed by o-succinylbenzoate synthase: BD94_3051.
5. 2-Succinylbenzoate => 2-Succinylbenzoyl-CoA. ATP + 2-Succinylbenzoate + CoA <=> AMP + Diphosphate + 2-Succinylbenzoyl-CoA (R04030, EC 6.2.1.26). Catalysed by o-succinylbenzoate---CoA ligase: BD94_0574.
6. 2-Succinylbenzoyl-CoA => 1,4-Dihydroxy-2-naphthoyl-CoA. 2-Succinylbenzoyl-CoA <=> 1,4-Dihydroxy-2-naphthoyl-CoA + H2O (R07263, EC 4.1.3.36). Catalysed by naphthoate synthase: BD94_2634.
7. 1,4-Dihydroxy-2-naphthoyl-CoA => 1,4-Dihydroxy-2-naphthoate. 1,4-Dihydroxy-2-naphthoyl-CoA + H2O <=> 1,4-Dihydroxy-2-naphthoate + CoA (R07262, EC 3.1.2.28). Catalysed by 1,4-dihydroxy-2-naphthoyl-CoA hydrolase: BD94_3115.
8. 1,4-Dihydroxy-2-naphthoate + all-trans-Polyprenyl diphosphate => Demethylmenaquinol. all-trans-Polyprenyl diphosphate + 1,4-Dihydroxy-2-naphthoate <=> Demethylmenaquinol + Diphosphate + CO2 (R10757, EC 2.5.1.74). Catalysed by 1,4-dihydroxy-2-naphthoate polyprenyltransferase: BD94_2633.
9. Demethylmenaquinol => Menaquinol. Demethylmenaquinol + S-Adenosyl-L-methionine <=> Menaquinol + S-Adenosyl-L-homocysteine (R09736, EC 2.1.1.163). Catalysed by demethylmenaquinone methyltransferase / 2-methoxy-6-polyprenyl-1,4-benzoquinol methylase: BD94_1377.

Thiamine biosynthesis, prokaryotes, AIR (+ DXP/tyrosine) => TMP/TPP (module M00127, partly present)
1. Sulfur-carrier protein => Adenylyl-[sulfur-carrier protein]. Reaction R07459. No gene is listed for this step.
2. Adenylyl-[sulfur-carrier protein] => Thiocarboxy-[sulfur-carrier protein]. Reaction R07461. No gene is listed for this step.
3. New starting compound: L-Tyrosine => Iminoglycine. L-Tyrosine + S-Adenosyl-L-methionine + Reduced acceptor <=> Iminoglycine + 4-Cresol + 5'-Deoxyadenosine + L-Methionine + Acceptor (R10246, EC 4.1.99.19). Catalysed by 2-iminoacetate synthase: BD94_2840.
4. 1-Deoxy-D-xylulose 5-phosphate + Iminoglycine + Thiocarboxy-[sulfur-carrier protein] => 2-[(2R,5Z)-2-Carboxy-4-methylthiazol-5(2H)-ylidene]ethyl phosphate. 1-Deoxy-D-xylulose 5-phosphate + Iminoglycine + Thiocarboxy-[sulfur-carrier protein] <=> 2-[(2R,5Z)-2-Carboxy-4-methylthiazol-5(2H)-ylidene]ethyl phosphate + Sulfur-carrier protein + 2 H2O (R10247, EC 2.8.1.10). Catalysed by thiazole synthase: BD94_2841.
5. 2-[(2R,5Z)-2-Carboxy-4-methylthiazol-5(2H)-ylidene]ethyl phosphate => 2-(2-Carboxy-4-methylthiazol-5-yl)ethyl phosphate. Reaction R09977. No gene is listed for this step.
6. New starting compound: Aminoimidazole ribotide => 4-Amino-2-methyl-5-(phosphooxymethyl)pyrimidine. Aminoimidazole ribotide + S-Adenosyl-L-methionine <=> 4-Amino-2-methyl-5-(phosphooxymethyl)pyrimidine + 5'-Deoxyadenosine + L-Methionine + Formate + CO (R03472, EC 4.1.99.17). Catalysed by phosphomethylpyrimidine synthase: BD94_2844.
7. 4-Amino-2-methyl-5-(phosphooxymethyl)pyrimidine => 4-Amino-5-hydroxymethyl-2-methylpyrimidine diphosphate. ATP + 4-Amino-2-methyl-5-(phosphooxymethyl)pyrimidine <=> ADP + 4-Amino-5-hydroxymethyl-2-methylpyrimidine diphosphate (R04509, EC 2.7.4.7). Catalysed by hydroxymethylpyrimidine/phosphomethylpyrimidine kinase: BD94_1111.
8. 4-Amino-5-hydroxymethyl-2-methylpyrimidine diphosphate + 2-(2-Carboxy-4-methylthiazol-5-yl)ethyl phosphate => Thiamin monophosphate. 4-Amino-5-hydroxymethyl-2-methylpyrimidine diphosphate + 2-(2-Carboxy-4-methylthiazol-5-yl)ethyl phosphate <=> Thiamin monophosphate + Diphosphate + CO2 (R10712, EC 2.5.1.3). Catalysed by thiamine-phosphate pyrophosphorylase: BD94_1112, BD94_2842, BD94_2843.
9. Thiamin monophosphate => Thiamin diphosphate. ATP + Thiamin monophosphate <=> ADP + Thiamin diphosphate (R00617, EC 2.7.4.16). Catalysed by thiamine-monophosphate kinase: BD94_0140.

Molybdenum cofactor biosynthesis, GTP => molybdenum cofactor (module M00880, partly present)
1. GTP => (8S)-3',8-Cyclo-7,8-dihydroguanosine 5'-triphosphate. GTP + S-Adenosyl-L-methionine + Reduced acceptor <=> (8S)-3',8-Cyclo-7,8-dihydroguanosine 5'-triphosphate + 5'-Deoxyadenosine + L-Methionine + Acceptor (R09394, EC 4.1.99.22). Catalysed by GTP 3',8-cyclase: BD94_2149.
2. (8S)-3',8-Cyclo-7,8-dihydroguanosine 5'-triphosphate => Precursor Z. (8S)-3',8-Cyclo-7,8-dihydroguanosine 5'-triphosphate + H2O <=> Precursor Z + Diphosphate (R11372, EC 4.6.1.17). Catalysed by cyclic pyranopterin monophosphate synthase: BD94_2146.
3. Precursor Z => Molybdopterin. Precursor Z + 2 Thiocarboxy-[sulfur-carrier protein] <=> Molybdopterin + 2 Sulfur-carrier protein (R09395, EC 2.8.1.12). Catalysed by molybdopterin synthase catalytic subunit: BD94_2137.
4. Molybdopterin => Adenylated molybdopterin. Reaction R09726. No gene is listed for this step.
5. Adenylated molybdopterin => Molybdoenzyme molybdenum cofactor. Adenylated molybdopterin + Molybdate <=> Molybdoenzyme molybdenum cofactor + AMP + H2O (R09735, EC 2.10.1.1). Catalysed by molybdopterin molybdotransferase: BD94_2148.

C1-unit interconversion, prokaryotes (module M00140, partly present)
1. Tetrahydrofolate => 5,10-Methylenetetrahydrofolate. 5,10-Methylenetetrahydrofolate + Glycine + H2O <=> Tetrahydrofolate + L-Serine (R00945, EC 2.1.2.1). Catalysed by glycine hydroxymethyltransferase: BD94_3298.
2. 5,10-Methylenetetrahydrofolate <=> 5,10-Methenyltetrahydrofolate. 5,10-Methylenetetrahydrofolate + NADP+ <=> 5,10-Methenyltetrahydrofolate + NADPH (R01220, EC 1.5.1.5). Catalysed by methylenetetrahydrofolate dehydrogenase (NADP+) / methenyltetrahydrofolate cyclohydrolase: BD94_3891.
3. 5,10-Methenyltetrahydrofolate <=> 10-Formyltetrahydrofolate. 5,10-Methenyltetrahydrofolate + H2O <=> 10-Formyltetrahydrofolate + H+ (R01655, EC 3.5.4.9). Catalysed by methylenetetrahydrofolate dehydrogenase (NADP+) / methenyltetrahydrofolate cyclohydrolase: BD94_3891.
4. 10-Formyltetrahydrofolate => Tetrahydrofolate. Reaction R00943. No gene is listed for this step.

Further reactions
Uroporphyrinogen III => Precorrin 2. 2 S-Adenosyl-L-methionine + Uroporphyrinogen III <=> 2 S-Adenosyl-L-homocysteine + Precorrin 2 (R03194, EC 2.1.1.107). Catalysed by uroporphyrin-III C-methyltransferase: BD94_3245.
Malonyl-[acp] methyl ester => 3-Ketoglutaryl-[acp] methyl ester. Malonyl-[acp] methyl ester + Malonyl-[acyl-carrier protein] <=> 3-Ketoglutaryl-[acp] methyl ester + CO2 + Acyl-carrier protein (R10115, EC 2.3.1.179). Catalysed by 3-oxoacyl-[acyl-carrier-protein] synthase II: BD94_0334, BD94_1335, BD94_1727.
3-Ketoglutaryl-[acp] methyl ester => 3-Hydroxyglutaryl-[acp] methyl ester. 3-Ketoglutaryl-[acp] methyl ester + NADPH + H+ <=> 3-Hydroxyglutaryl-[acp] methyl ester + NADP+ (R10116, EC 1.1.1.100). Catalysed by 3-oxoacyl-[acyl-carrier protein] reductase: BD94_0004, BD94_3282.
Glutaryl-[acp] methyl ester => 3-Ketopimeloyl-[acp] methyl ester. Glutaryl-[acp] methyl ester + Malonyl-[acyl-carrier protein] <=> 3-Ketopimeloyl-[acp] methyl ester + CO2 + Acyl-carrier protein (R10119, EC 2.3.1.179). Catalysed by 3-oxoacyl-[acyl-carrier-protein] synthase II: BD94_0334, BD94_1335, BD94_1727.
3-Ketopimeloyl-[acp] methyl ester => 3-Hydroxypimeloyl-[acp] methyl ester. 3-Ketopimeloyl-[acp] methyl ester + NADPH + H+ <=> 3-Hydroxypimeloyl-[acp] methyl ester + NADP+ (R10120, EC 1.1.1.100). Catalysed by 3-oxoacyl-[acyl-carrier protein] reductase: BD94_0004, BD94_3282.
2-Methoxy-6-all-trans-polyprenyl-1,4-benzoquinol => 5-Methoxy-2-methyl-3-(all-trans-polyprenyl)benzene-1,4-diol. S-Adenosyl-L-methionine + 2-Methoxy-6-all-trans-polyprenyl-1,4-benzoquinol <=> S-Adenosyl-L-homocysteine + 5-Methoxy-2-methyl-3-(all-trans-polyprenyl)benzene-1,4-diol (R09737, EC 2.1.1.201). Catalysed by demethylmenaquinone methyltransferase / 2-methoxy-6-polyprenyl-1,4-benzoquinol methylase: BD94_1377.
Cob(II)yrinate a,c diamide => Adenosyl cobyrinate a,c diamide. 2 ATP + 2 Cob(II)yrinate a,c diamide + [Reduced NADPH---hemoprotein reductase] <=> 2 Triphosphate + 2 Adenosyl cobyrinate a,c diamide + [Oxidized NADPH---hemoprotein reductase] (R12184, EC 2.5.1.17). Catalysed by cob(I)alamin adenosyltransferase: BD94_3269.
Coproporphyrin III => Fe-coproporphyrin III. Fe-coproporphyrin III + 2 H+ <=> Coproporphyrin III + Fe2+ (R11329, EC 4.99.1.9). Catalysed by protoporphyrin/coproporphyrin ferrochelatase: BD94_0392.
D-Fructose 6-phosphate => D-Mannose 6-phosphate. D-Mannose 6-phosphate <=> D-Fructose 6-phosphate (R00772, EC 5.3.1.8). Catalysed by mannose-6-phosphate isomerase: BD94_0400.
UDP-glucose => UDP-glucuronate. UDP-glucose + H2O + 2 NAD+ <=> UDP-glucuronate + 2 NADH + 2 H+ (R00286, EC 1.1.1.22). Catalysed by UDPglucose 6-dehydrogenase: BD94_3795.
2-Oxo-3-hydroxy-4-phosphobutanoate <=> O-Phospho-4-hydroxy-L-threonine. O-Phospho-4-hydroxy-L-threonine + 2-Oxoglutarate <=> 2-Oxo-3-hydroxy-4-phosphobutanoate + L-Glutamate (R05085, EC 2.6.1.52). Catalysed by phosphoserine aminotransferase: BD94_2403.
3-Amino-2-oxopropyl phosphate => Pyridoxine phosphate. 3-Amino-2-oxopropyl phosphate + 1-Deoxy-D-xylulose 5-phosphate <=> Pyridoxine phosphate + Orthophosphate + 2 H2O (R05838, EC 2.6.99.2). Catalysed by pyridoxine 5-phosphate synthase: BD94_3091.
Pyridoxine phosphate => Pyridoxal phosphate. Pyridoxine phosphate + Oxygen <=> Hydrogen peroxide + Pyridoxal phosphate (R00278, EC 1.4.3.5). Catalysed by pyridoxamine 5'-phosphate oxidase: BD94_0447.
Thiamin monophosphate => Thiamine. Thiamin monophosphate + H2O <=> Thiamine + Orthophosphate (R02135, EC 3.1.3.1). Catalysed by alkaline phosphatase: BD94_1773, BD94_2499.
Thiamine => Thiamin diphosphate. ATP + Thiamine <=> AMP + Thiamin diphosphate (R00619, EC 2.7.6.2). Catalysed by thiamine pyrophosphokinase: BD94_3268.
L-Glutamine => Carbamoyl phosphate. 2 ATP + L-Glutamine + HCO3- + H2O <=> 2 ADP + Orthophosphate + L-Glutamate + Carbamoyl phosphate (R00575, EC 6.3.5.5). Catalysed by carbamoyl-phosphate synthase large subunit: BD94_2073; carbamoyl-phosphate synthase small subunit: BD94_2071.
Carbamoyl phosphate => N-Carbamoyl-L-aspartate. Carbamoyl phosphate + L-Aspartate <=> Orthophosphate + N-Carbamoyl-L-aspartate (R01397, EC 2.1.3.2). Catalysed by aspartate carbamoyltransferase catalytic subunit: BD94_2070.
N-Carbamoyl-L-aspartate => (S)-Dihydroorotate. (S)-Dihydroorotate + H2O <=> N-Carbamoyl-L-aspartate (R01993, EC 3.5.2.3). Catalysed by dihydroorotase: BD94_3470.
(S)-Dihydroorotate => Orotate. (S)-Dihydroorotate + Fumarate <=> Orotate + Succinate (R01867, EC 1.3.98.1). Catalysed by dihydroorotate dehydrogenase (fumarate): BD94_0307.
Orotate + 5-Phospho-alpha-D-ribose 1-diphosphate => Orotidine 5'-phosphate. Orotidine 5'-phosphate + Diphosphate <=> Orotate + 5-Phospho-alpha-D-ribose 1-diphosphate (R01870, EC 2.4.2.10). Catalysed by uridine monophosphate synthetase: BD94_0783.
Orotidine 5'-phosphate => UMP. Orotidine 5'-phosphate <=> UMP + CO2 (R00965, EC 4.1.1.23). Catalysed by uridine monophosphate synthetase: BD94_0783.
8-Amino-7-(carboxyamino)nonanoate => Dethiobiotin. 8-Amino-7-(carboxyamino)nonanoate + ATP <=> Dethiobiotin + ADP + Orthophosphate (R12934, EC 6.3.3.3). Catalysed by dethiobiotin synthetase: BD94_0976.
Chorismate => 4-Amino-4-deoxychorismate. Chorismate + L-Glutamine <=> 4-Amino-4-deoxychorismate + L-Glutamate (R01716, EC 2.6.1.85). Catalysed by para-aminobenzoate synthetase component I: BD94_0038.
4-Amino-4-deoxychorismate => 4-Aminobenzoate. 4-Amino-4-deoxychorismate <=> 4-Aminobenzoate + Pyruvate (R05553, EC 4.1.3.38). Catalysed by 4-amino-4-deoxychorismate lyase: BD94_0037.
Phylloquinone => Phylloquinol. Phylloquinone + NADH + H+ <=> Phylloquinol + NAD+ (R03816, EC 1.6.5.2). Catalysed by NAD(P)H dehydrogenase (quinone): BD94_1836; NAD(P)H dehydrogenase (quinone): BD94_0752.
GTP => 7,8-Dihydroneopterin 3'-triphosphate. GTP + H2O <=> 7,8-Dihydroneopterin 3'-triphosphate + Formate (R00424, EC 3.5.4.16). Catalysed by GTP cyclohydrolase IA: BD94_0336.
7,8-Dihydroneopterin 3'-triphosphate => 6-Pyruvoyltetrahydropterin. 7,8-Dihydroneopterin 3'-triphosphate <=> 6-Pyruvoyltetrahydropterin + Triphosphate (R04286, EC 4.2.3.12). Catalysed by 6-pyruvoyltetrahydropterin/6-carboxytetrahydropterin synthase: BD94_0723.
4-Methyl-5-(2-phosphooxyethyl)thiazole + 4-Amino-5-hydroxymethyl-2-methylpyrimidine diphosphate => Thiamin monophosphate. 4-Amino-5-hydroxymethyl-2-methylpyrimidine diphosphate + 4-Methyl-5-(2-phosphooxyethyl)thiazole <=> Diphosphate + Thiamin monophosphate (R03223, EC 2.5.1.3). Catalysed by thiamine-phosphate pyrophosphorylase: BD94_1112, BD94_2842, BD94_2843.
Menaquinone => Menaquinol. Menaquinone + H+ + NADH <=> Menaquinol + NAD+ (R02964, EC 1.6.5.2). Catalysed by NAD(P)H dehydrogenase (quinone): BD94_1836; NAD(P)H dehydrogenase (quinone): BD94_0752.
NAD+ => NADP+. ATP + NAD+ <=> ADP + NADP+ (R00104, EC 2.7.1.23). Catalysed by NAD+ kinase: BD94_3959.
Dihydrofolate <=> Folate. Dihydrofolate + NAD+ <=> Folate + NADH + H+ (R02235, EC 1.5.1.3). Catalysed by dihydrofolate reductase: BD94_3392.
Folate => Tetrahydrofolate. Tetrahydrofolate + 2 NAD+ <=> Folate + 2 NADH + 2 H+ (R00937, EC 1.5.1.3). Catalysed by dihydrofolate reductase: BD94_3392.
Tetrahydrofolate <=> THF-L-glutamate. ATP + Tetrahydrofolate + L-Glutamate <=> ADP + Orthophosphate + THF-L-glutamate (R00942, EC 6.3.2.17). Catalysed by dihydrofolate synthase / folylpolyglutamate synthase: BD94_0099.
Folate => Tetrahydrofolate. Tetrahydrofolate + 2 NADP+ <=> Folate + 2 NADPH + 2 H+ (R00940, EC 1.5.1.3). Catalysed by dihydrofolate reductase: BD94_3392.
Dihydrofolate <=> Folate. Dihydrofolate + NADP+ <=> Folate + NADPH + H+ (R02236, EC 1.5.1.3). Catalysed by dihydrofolate reductase: BD94_3392.
UDP-glucuronate <=> UDP-D-galacturonate (R01385, EC 5.1.3.6). Catalysed by UDP-glucuronate 4-epimerase: BD94_0063.
Thiamine => 5-(2-Hydroxyethyl)-4-methylthiazole + 4-Amino-5-hydroxymethyl-2-methylpyrimidine. Thiamine + H2O <=> 4-Amino-5-hydroxymethyl-2-methylpyrimidine + 5-(2-Hydroxyethyl)-4-methylthiazole + H+ (R02133, EC 3.5.99.2). Catalysed by thiaminase (transcriptional activator TenA): BD94_1110.
4-Amino-5-hydroxymethyl-2-methylpyrimidine => 4-Amino-2-methyl-5-(phosphooxymethyl)pyrimidine. ATP + 4-Amino-5-hydroxymethyl-2-methylpyrimidine <=> ADP + 4-Amino-2-methyl-5-(phosphooxymethyl)pyrimidine (R03471, EC 2.7.1.49). Catalysed by hydroxymethylpyrimidine/phosphomethylpyrimidine kinase: BD94_1111.
5-(2-Hydroxyethyl)-4-methylthiazole => 4-Methyl-5-(2-phosphooxyethyl)thiazole. ATP + 5-(2-Hydroxyethyl)-4-methylthiazole <=> ADP + 4-Methyl-5-(2-phosphooxyethyl)thiazole (R04448, EC 2.7.1.50). Catalysed by hydroxyethylthiazole kinase: BD94_1113.
Enzyme N6-(dihydrolipoyl)lysine <=> Enzyme N6-(lipoyl)lysine. Enzyme N6-(dihydrolipoyl)lysine + NAD+ <=> Enzyme N6-(lipoyl)lysine + NADH + H+ (R07618, EC 1.8.1.4). Catalysed by dihydrolipoyl dehydrogenase: BD94_0902, BD94_2409, BD94_2540.
L-Methionine => S-Adenosyl-L-methionine. Orthophosphate + Diphosphate + S-Adenosyl-L-methionine <=> ATP + L-Methionine + H2O (R00177, EC 2.5.1.6). Catalysed by S-adenosylmethionine synthetase: BD94_3829.
Nicotinamide => Nicotinate. Nicotinamide + H2O <=> Nicotinate + Ammonia (R01268, EC 3.5.1.19). Catalysed by nicotinamidase/pyrazinamidase: BD94_2031.
Nicotinate => Nicotinate D-ribonucleotide. Nicotinate D-ribonucleotide + Diphosphate + ADP + Orthophosphate <=> Nicotinate + 5-Phospho-alpha-D-ribose 1-diphosphate + ATP + H2O + H+ (R01724, EC 6.3.4.21). Catalysed by nicotinate phosphoribosyltransferase: BD94_3682.
Cob(I)alamin => Cobamide coenzyme. ATP + Cob(I)alamin <=> Triphosphate + Cobamide coenzyme (R01492, EC 2.5.1.17). Catalysed by cob(I)alamin adenosyltransferase: BD94_3269.
3-(4-Hydroxyphenyl)pyruvate => Homogentisate. 3-(4-Hydroxyphenyl)pyruvate + Oxygen <=> Homogentisate + CO2 (R02521, EC 1.13.11.27). Catalysed by 4-hydroxyphenylpyruvate dioxygenase: BD94_1270.
L-Cysteine => [Enzyme]-S-sulfanylcysteine. [Enzyme]-cysteine + L-Cysteine <=> [Enzyme]-S-sulfanylcysteine + L-Alanine (R07460, EC 2.8.1.7). Catalysed by cysteine desulfurase: BD94_1449.
7,8-Dihydrobiopterin => Tetrahydrobiopterin. Tetrahydrobiopterin + NADP+ <=> 7,8-Dihydrobiopterin + NADPH + H+ (R11765, EC 1.5.1.3). Catalysed by dihydrofolate reductase: BD94_3392.
THF-polyglutamate <=> THF-polyglutamate. ATP + THF-polyglutamate(n) + L-Glutamate <=> ADP + Orthophosphate + THF-polyglutamate(n+1) (R04241, EC 6.3.2.17). Catalysed by dihydrofolate synthase / folylpolyglutamate synthase: BD94_0099.

Modules complete in this genome
Tetrahydrofolate biosynthesis, GTP => THF (M00126)
Adenine ribonucleotide biosynthesis, IMP => ADP,ATP (M00049)
Pyrimidine ribonucleotide biosynthesis, UMP => UDP/UTP,CDP/CTP (M00052)
NAD biosynthesis, aspartate => quinolinate => NAD (M00115)
Pantothenate biosynthesis, valine/L-aspartate => pantothenate (M00119)
Coenzyme A biosynthesis, pantothenate => CoA (M00120)
Heme biosynthesis, plants and bacteria, glutamate => heme (M00121)
Biotin biosynthesis, pimeloyl-ACP/CoA => biotin (M00123)
Lipoic acid biosynthesis, plants and bacteria, octanoyl-ACP => dihydrolipoyl-E2/H (M00881)
